Reactions with no subsystem in an organism or community that the file does not name (part 2 of 3)
Subsystem of Psychrobacter_sp_S10_bc08_testmultiplegenomes (TheMEMOLab/SalmonMicrobialGenomeAtlas_SMGA), a genome-scale metabolic model of an organism or community that the file does not name. It holds 293 reactions and 224 genes.

104. Phosphatidylglycerol synthase n C14 1, EC 2.7.8.5
   Glycerol 3-phosphate + CDP-1,2-ditetradec-7-enoylglycerol <=> CMP + Phosphatidylglycerophosphate (ditetradec-7-enoyl, n-C14:1)  (cytosol)
   Genes: Psychrobacter_sp._S10_bc08__testmultiplegenomes.RAST.CDS.563

105. phosphatidylglycerol phosphate phosphatase periplasm n C14 1, EC 3.1.3.27
   H2O + Phosphatidylglycerophosphate (ditetradec-7-enoyl, n-C14:1) => H+ + Phosphate + Phosphatidylglycerol (ditetradec-7-enoyl, n-C14:1)  (cytosol)
   Genes: Psychrobacter_sp._S10_bc08__testmultiplegenomes.RAST.CDS.912

106. Phosphatidylglycerol synthase n C16 0, EC 2.7.8.5
   Glycerol 3-phosphate + CDP-1,2-dihexadecanoylglycerol <=> CMP + Phosphatidylglycerophosphate (dihexadecanoyl, n-C16:0)  (cytosol)
   Genes: Psychrobacter_sp._S10_bc08__testmultiplegenomes.RAST.CDS.563

107. phosphatidylglycerol phosphate phosphatase periplasm n C16 0, EC 3.1.3.27
   H2O + Phosphatidylglycerophosphate (dihexadecanoyl, n-C16:0) => H+ + Phosphate + Phosphatidylglycerol (dihexadecanoyl, n-C16:0)  (cytosol)
   Genes: Psychrobacter_sp._S10_bc08__testmultiplegenomes.RAST.CDS.912

108. apolipoprotein N acyltransferase phosphatidylglycerol periplasm
   alipp + Phosphatidylglycerol (dihexadecanoyl, n-C16:0) <=> H+ + lipp + 2-Acyl-sn-glycero-3-phosphoglycerol (n-C16:0)  (cytosol)
   Genes: Psychrobacter_sp._S10_bc08__testmultiplegenomes.RAST.CDS.1029 or Psychrobacter_sp._S10_bc08__testmultiplegenomes.RAST.CDS.2875

109. Lysophospholipase L2 2 acylglycerophosphoglycerol n C16 0, EC 3.1.1.5
   H2O + 2-Acyl-sn-glycero-3-phosphoglycerol (n-C16:0) <=> H+ + Hexadecanoate (n-C16:0) + Glycerophosphoglycerol  (cytosol)
   Genes: Psychrobacter_sp._S10_bc08__testmultiplegenomes.RAST.CDS.2850 or Psychrobacter_sp._S10_bc08__testmultiplegenomes.RAST.CDS.1778

110. Lysophospholipase L1 2 acylglycerophosphoglycerol n C14 0 periplasm, EC 3.1.1.5
   H2O + 1-Acyl-sn-glycero-3-phosphoglycerol (n-C14:0) <=> H+ + Tetradecanoate (n-C14:0) + Glycerophosphoglycerol  (cytosol)
   Genes: Psychrobacter_sp._S10_bc08__testmultiplegenomes.RAST.CDS.1778 or Psychrobacter_sp._S10_bc08__testmultiplegenomes.RAST.CDS.2850

111. Lysophospholipase L1 2 acylglycerophosphoglycerol n C14 1 periplasm, EC 3.1.1.5
   H2O + 1-Acyl-sn-glycero-3-phosphoglycerol (n-C14:1) <=> H+ + Tetradecenoate (n-C14:1) + Glycerophosphoglycerol  (cytosol)
   Genes: Psychrobacter_sp._S10_bc08__testmultiplegenomes.RAST.CDS.2850 or Psychrobacter_sp._S10_bc08__testmultiplegenomes.RAST.CDS.1778

112. Lysophospholipase L1 2 acylglycerophosphoglycerol n C16 0 periplasm, EC 3.1.1.5
   H2O + 1-Acyl-sn-glycero-3-phosphoglycerol (n-C16:0) <=> H+ + Hexadecanoate (n-C16:0) + Glycerophosphoglycerol  (cytosol)
   Genes: Psychrobacter_sp._S10_bc08__testmultiplegenomes.RAST.CDS.2850 or Psychrobacter_sp._S10_bc08__testmultiplegenomes.RAST.CDS.1778

113. Lysophospholipase L1 2 acylglycerophosphoglycerol n C16 1 periplasm, EC 3.1.1.5
   H2O + 1-Acyl-sn-glycero-3-phosphoglycerol (n-C16:1) <=> H+ + Hexadecenoate (n-C16:1) + Glycerophosphoglycerol  (cytosol)
   Genes: Psychrobacter_sp._S10_bc08__testmultiplegenomes.RAST.CDS.1778 or Psychrobacter_sp._S10_bc08__testmultiplegenomes.RAST.CDS.2850

114. Lysophospholipase L1 2 acylglycerophosphoglycerol n C18 0 periplasm, EC 3.1.1.5
   H2O + 1-Acyl-sn-glycero-3-phosphoglycerol (n-C18:0) <=> H+ + Octadecanoate (n-C18:0) + Glycerophosphoglycerol  (cytosol)
   Genes: Psychrobacter_sp._S10_bc08__testmultiplegenomes.RAST.CDS.2850 or Psychrobacter_sp._S10_bc08__testmultiplegenomes.RAST.CDS.1778

115. Lysophospholipase L1 2 acylglycerophosphoglycerol n C18 1 periplasm, EC 3.1.1.5
   H2O + 1-Acyl-sn-glycero-3-phosphoglycerol (n-C18:1) <=> H+ + Glycerophosphoglycerol + Octadecenoate (n-C18:1)  (cytosol)
   Genes: Psychrobacter_sp._S10_bc08__testmultiplegenomes.RAST.CDS.2850 or Psychrobacter_sp._S10_bc08__testmultiplegenomes.RAST.CDS.1778

116. Lysophospholipase L2 2 acylglycerophosphoglycerol n C14 0, EC 3.1.1.5
   H2O + 2-Acyl-sn-glycero-3-phosphoglycerol (n-C14:0) <=> H+ + Tetradecanoate (n-C14:0) + Glycerophosphoglycerol  (cytosol)
   Genes: Psychrobacter_sp._S10_bc08__testmultiplegenomes.RAST.CDS.1778 or Psychrobacter_sp._S10_bc08__testmultiplegenomes.RAST.CDS.2850

117. Lysophospholipase L2 2 acylglycerophosphoglycerol n C16 1, EC 3.1.1.5
   H2O + 2-Acyl-sn-glycero-3-phosphoglycerol (n-C16:1) <=> H+ + Hexadecenoate (n-C16:1) + Glycerophosphoglycerol  (cytosol)
   Genes: Psychrobacter_sp._S10_bc08__testmultiplegenomes.RAST.CDS.1778 or Psychrobacter_sp._S10_bc08__testmultiplegenomes.RAST.CDS.2850

118. Lysophospholipase L2 2 acylglycerophosphoglycerol n C18 0, EC 3.1.1.5
   H2O + 2-Acyl-sn-glycero-3-phosphoglycerol (n-C18:0) <=> H+ + Octadecanoate (n-C18:0) + Glycerophosphoglycerol  (cytosol)
   Genes: Psychrobacter_sp._S10_bc08__testmultiplegenomes.RAST.CDS.1778 or Psychrobacter_sp._S10_bc08__testmultiplegenomes.RAST.CDS.2850

119. Lysophospholipase L2 2 acylglycerophosphoglycerol n C18 1, EC 3.1.1.5
   H2O + 2-Acyl-sn-glycero-3-phosphoglycerol (n-C18:1) <=> H+ + Glycerophosphoglycerol + Octadecenoate (n-C18:1)  (cytosol)
   Genes: Psychrobacter_sp._S10_bc08__testmultiplegenomes.RAST.CDS.2850 or Psychrobacter_sp._S10_bc08__testmultiplegenomes.RAST.CDS.1778

120. Lysophospholipase L2 2 acylglycerophosphoethanolamine n C18 1, EC 3.1.1.5
   H2O + 2-Acyl-sn-glycero-3-phosphoethanolamine (n-C18:1) <=> H+ + Sn-Glycero-3-phosphoethanolamine + Octadecenoate (n-C18:1)  (cytosol)
   Genes: Psychrobacter_sp._S10_bc08__testmultiplegenomes.RAST.CDS.1778 or Psychrobacter_sp._S10_bc08__testmultiplegenomes.RAST.CDS.2850

121. Lysophospholipase L1 2 acylglycerophosphoethanolamine n C14 0 periplasm, EC 3.1.1.5
   H2O + 1-Acyl-sn-glycero-3-phosphoethanolamine (n-C14:0) <=> H+ + Sn-Glycero-3-phosphoethanolamine + Tetradecanoate (n-C14:0)  (cytosol)
   Genes: Psychrobacter_sp._S10_bc08__testmultiplegenomes.RAST.CDS.2850 or Psychrobacter_sp._S10_bc08__testmultiplegenomes.RAST.CDS.1778

122. Lysophospholipase L1 2 acylglycerophosphoethanolamine n C14 1 periplasm, EC 3.1.1.5
   H2O + 1-Acyl-sn-glycero-3-phosphoethanolamine (n-C14:1) <=> H+ + Sn-Glycero-3-phosphoethanolamine + Tetradecenoate (n-C14:1)  (cytosol)
   Genes: Psychrobacter_sp._S10_bc08__testmultiplegenomes.RAST.CDS.2850 or Psychrobacter_sp._S10_bc08__testmultiplegenomes.RAST.CDS.1778

123. Lysophospholipase L1 2 acylglycerophosphoethanolamine n C16 0 periplasm, EC 3.1.1.5
   H2O + 1-Acyl-sn-glycero-3-phosphoethanolamine (n-C16:0) <=> H+ + Hexadecanoate (n-C16:0) + Sn-Glycero-3-phosphoethanolamine  (cytosol)
   Genes: Psychrobacter_sp._S10_bc08__testmultiplegenomes.RAST.CDS.1778 or Psychrobacter_sp._S10_bc08__testmultiplegenomes.RAST.CDS.2850

124. Lysophospholipase L1 2 acylglycerophosphoethanolamine n C16 1 periplasm, EC 3.1.1.5
   H2O + 1-Acyl-sn-glycero-3-phosphoethanolamine (n-C16:1) <=> H+ + Sn-Glycero-3-phosphoethanolamine + Hexadecenoate (n-C16:1)  (cytosol)
   Genes: Psychrobacter_sp._S10_bc08__testmultiplegenomes.RAST.CDS.2850 or Psychrobacter_sp._S10_bc08__testmultiplegenomes.RAST.CDS.1778

125. Lysophospholipase L2 2 acylglycerophosphoethanolamine n C14 0, EC 3.1.1.5
   H2O + 2-Acyl-sn-glycero-3-phosphoethanolamine (n-C14:0) <=> H+ + Sn-Glycero-3-phosphoethanolamine + Tetradecanoate (n-C14:0)  (cytosol)
   Genes: Psychrobacter_sp._S10_bc08__testmultiplegenomes.RAST.CDS.2850 or Psychrobacter_sp._S10_bc08__testmultiplegenomes.RAST.CDS.1778

126. Lysophospholipase L2 2 acylglycerophosphoethanolamine n C16 0, EC 3.1.1.5
   H2O + 2-Acyl-sn-glycero-3-phosphoethanolamine (n-C16:0) <=> H+ + Hexadecanoate (n-C16:0) + Sn-Glycero-3-phosphoethanolamine  (cytosol)
   Genes: Psychrobacter_sp._S10_bc08__testmultiplegenomes.RAST.CDS.1778 or Psychrobacter_sp._S10_bc08__testmultiplegenomes.RAST.CDS.2850

127. Lysophospholipase L2 2 acylglycerophosphoethanolamine n C16 1, EC 3.1.1.5
   H2O + 2-Acyl-sn-glycero-3-phosphoethanolamine (n-C16:1) <=> H+ + Sn-Glycero-3-phosphoethanolamine + Hexadecenoate (n-C16:1)  (cytosol)
   Genes: Psychrobacter_sp._S10_bc08__testmultiplegenomes.RAST.CDS.2850 or Psychrobacter_sp._S10_bc08__testmultiplegenomes.RAST.CDS.1778

128. Lysophospholipase L2 2 acylglycerophosphoethanolamine n C18 0, EC 3.1.1.5
   H2O + 2-Acyl-sn-glycero-3-phosphoethanolamine (n-C18:0) <=> H+ + Sn-Glycero-3-phosphoethanolamine + Octadecanoate (n-C18:0)  (cytosol)
   Genes: Psychrobacter_sp._S10_bc08__testmultiplegenomes.RAST.CDS.2850 or Psychrobacter_sp._S10_bc08__testmultiplegenomes.RAST.CDS.1778

129. Phospholipase A1 phosphatidate n C18 0 periplasm, EC 3.1.1.32
   H2O + 1,2-dioctadecanoyl-sn-glycerol 3-phosphate <=> H+ + Octadecanoate (n-C18:0) + 2-octadecanoyl-sn-glycerol 3-phosphate  (cytosol)
   Genes: Psychrobacter_sp._S10_bc08__testmultiplegenomes.RAST.CDS.501

130. fatty acid CoA ligase hexadecenoate peroxisomal
   ATP + CoA + Hexadecenoate (n-C16:1) => Diphosphate + AMP + Hexadecenoyl-CoA (n-C16:1CoA)  (cytosol)
   Genes: Psychrobacter_sp._S10_bc08__testmultiplegenomes.RAST.CDS.1164 or Psychrobacter_sp._S10_bc08__testmultiplegenomes.RAST.CDS.2406 or Psychrobacter_sp._S10_bc08__testmultiplegenomes.RAST.CDS.2472 or Psychrobacter_sp._S10_bc08__testmultiplegenomes.RAST.CDS.1166 or Psychrobacter_sp._S10_bc08__testmultiplegenomes.RAST.CDS.2473

131. fatty acid CoA ligase octadecenoate
   ATP + CoA + Octadecenoate (n-C18:1) => Diphosphate + AMP + Octadecenoyl-CoA (n-C18:1CoA)  (cytosol)
   Genes: Psychrobacter_sp._S10_bc08__testmultiplegenomes.RAST.CDS.2406 or Psychrobacter_sp._S10_bc08__testmultiplegenomes.RAST.CDS.1164 or Psychrobacter_sp._S10_bc08__testmultiplegenomes.RAST.CDS.2473 or Psychrobacter_sp._S10_bc08__testmultiplegenomes.RAST.CDS.1166 or Psychrobacter_sp._S10_bc08__testmultiplegenomes.RAST.CDS.2472

132. apolipoprotein N acyltransferase phosphatidylethanolamine periplasm
   alipp + Phosphatidylethanolamine (dihexadecanoyl, n-C16:0) <=> H+ + 2-Acyl-sn-glycero-3-phosphoethanolamine (n-C16:0) + lipp  (cytosol)
   Genes: Psychrobacter_sp._S10_bc08__testmultiplegenomes.RAST.CDS.1029 or Psychrobacter_sp._S10_bc08__testmultiplegenomes.RAST.CDS.2875

133. Phosphatidylglycerol synthase n C16 1, EC 2.7.8.5
   Glycerol 3-phosphate + CDP-1,2-dihexadec-9-enoylglycerol <=> CMP + Phosphatidylglycerophosphate (dihexadec-9-enoyl, n-C16:1)  (cytosol)
   Genes: Psychrobacter_sp._S10_bc08__testmultiplegenomes.RAST.CDS.563

134. phosphatidylglycerol phosphate phosphatase periplasm n C16 1, EC 3.1.3.27
   H2O + Phosphatidylglycerophosphate (dihexadec-9-enoyl, n-C16:1) => H+ + Phosphate + Phosphatidylglycerol (dihexadec-9-enoyl, n-C16:1)  (cytosol)
   Genes: Psychrobacter_sp._S10_bc08__testmultiplegenomes.RAST.CDS.912

135. Phosphatidylglycerol synthase n C18 0, EC 2.7.8.5
   Glycerol 3-phosphate + CDP-1,2-dioctadecanoylglycerol <=> CMP + Phosphatidylglycerophosphate (dioctadecanoyl, n-C18:0)  (cytosol)
   Genes: Psychrobacter_sp._S10_bc08__testmultiplegenomes.RAST.CDS.563

136. phosphatidylglycerol phosphate phosphatase periplasm n C18 0, EC 3.1.3.27
   H2O + Phosphatidylglycerophosphate (dioctadecanoyl, n-C18:0) => H+ + Phosphate + Phosphatidylglycerol (dioctadecanoyl, n-C18:0)  (cytosol)
   Genes: Psychrobacter_sp._S10_bc08__testmultiplegenomes.RAST.CDS.912

137. stearoyl cardiolipin synthase
   2 Phosphatidylglycerol (dioctadecanoyl, n-C18:0) => Glycerol + Cardiolipin (tetraoctadecanoyl, n-C18:0)  (cytosol)
   Genes: unknown gene

138. glycerol 3 phosphate acyl coa acyltransferase 16 0, EC 2.3.1.15
   H+ + Glycerol 3-phosphate + Palmitoyl-CoA (n-C16:0CoA) => CoA + 1-hexadecanoyl-sn-glycerol 3-phosphate  (cytosol)
   Genes: Psychrobacter_sp._S10_bc08__testmultiplegenomes.RAST.CDS.643

139. myristoyl glycerol 3 phosphate O acyltransferase, EC 2.3.1.15
   Glycerol 3-phosphate + Tetradecanoyl-CoA (n-C14:0CoA) => CoA + 1-tetradecanoyl-sn-glycerol 3-phosphate  (cytosol)
   Genes: Psychrobacter_sp._S10_bc08__testmultiplegenomes.RAST.CDS.643

140. isoheptadecanoyl CDPdiacylglycerol sn glycerol 3 phosphate 3 phosphatidyltransferase, EC 2.7.8.5
   Glycerol 3-phosphate + cdpdihpdecg <=> CMP + pgpi17  (cytosol)
   Genes: Psychrobacter_sp._S10_bc08__testmultiplegenomes.RAST.CDS.563

141. isoheptadecanoyl Phosphatidylglycerophosphate phosphohydrolase, EC 3.1.3.27
   H2O + pgpi17 => H+ + Phosphate + pgi17  (cytosol)
   Genes: Psychrobacter_sp._S10_bc08__testmultiplegenomes.RAST.CDS.912

142. anteisoheptadecanoyl CDPdiacylglycerol sn glycerol 3 phosphate 3 phosphatidyltransferase, EC 2.7.8.5
   Glycerol 3-phosphate + cdpdaihpdecg <=> CMP + pgpai17  (cytosol)
   Genes: Psychrobacter_sp._S10_bc08__testmultiplegenomes.RAST.CDS.563

143. anteisoheptadecanoyl Phosphatidylglycerophosphate phosphohydrolase, EC 3.1.3.27
   H2O + pgpai17 => H+ + Phosphate + pgai17  (cytosol)
   Genes: Psychrobacter_sp._S10_bc08__testmultiplegenomes.RAST.CDS.912

144. isotetradecanoyl CDPdiacylglycerol sn glycerol 3 phosphate 3 phosphatidyltransferase, EC 2.7.8.5
   Glycerol 3-phosphate + cdpditdecg <=> CMP + pgpi14  (cytosol)
   Genes: Psychrobacter_sp._S10_bc08__testmultiplegenomes.RAST.CDS.563

145. isotetradecanoyl Phosphatidylglycerophosphate phosphohydrolase, EC 3.1.3.27
   H2O + pgpi14 => H+ + Phosphate + pgi14  (cytosol)
   Genes: Psychrobacter_sp._S10_bc08__testmultiplegenomes.RAST.CDS.912

146. isopentadecanoyl CDPdiacylglycerol sn glycerol 3 phosphate 3 phosphatidyltransferase, EC 2.7.8.5
   Glycerol 3-phosphate + cdpdipdecg <=> CMP + pgpi15  (cytosol)
   Genes: Psychrobacter_sp._S10_bc08__testmultiplegenomes.RAST.CDS.563

147. isopentadecanoyl Phosphatidylglycerophosphate phosphohydrolase, EC 3.1.3.27
   H2O + pgpi15 => H+ + Phosphate + pgi15  (cytosol)
   Genes: Psychrobacter_sp._S10_bc08__testmultiplegenomes.RAST.CDS.912

148. anteisopentadecanoyl CDPdiacylglycerol sn glycerol 3 phosphate 3 phosphatidyltransferase, EC 2.7.8.5
   Glycerol 3-phosphate + cdpdaipdecg <=> CMP + pgpai15  (cytosol)
   Genes: Psychrobacter_sp._S10_bc08__testmultiplegenomes.RAST.CDS.563

149. anteisopentadecanoyl Phosphatidylglycerophosphate phosphohydrolase, EC 3.1.3.27
   H2O + pgpai15 => H+ + Phosphate + pgai15  (cytosol)
   Genes: Psychrobacter_sp._S10_bc08__testmultiplegenomes.RAST.CDS.912

150. isohexadecanoyl CDPdiacylglycerol sn glycerol 3 phosphate 3 phosphatidyltransferase, EC 2.7.8.5
   Glycerol 3-phosphate + cdpdihdecg <=> CMP + pgpi16  (cytosol)
   Genes: Psychrobacter_sp._S10_bc08__testmultiplegenomes.RAST.CDS.563

151. isohexadecanoyl Phosphatidylglycerophosphate phosphohydrolase, EC 3.1.3.27
   H2O + pgpi16 => H+ + Phosphate + pgi16  (cytosol)
   Genes: Psychrobacter_sp._S10_bc08__testmultiplegenomes.RAST.CDS.912

152. Phosphatidylserine syntase n C12 0, EC 2.7.8.8
   L-Serine + CDP-1,2-didodecanoylglycerol => 2 H+ + CMP + Phosphatidylserine (didodecanoyl, n-C12:0)  (cytosol)
   Genes: Psychrobacter_sp._S10_bc08__testmultiplegenomes.RAST.CDS.100

153. Phosphatidylserine decarboxylase n C12 0, EC 4.1.1.65
   2 H+ + Phosphatidylserine (didodecanoyl, n-C12:0) => CO2 + Phosphatidylethanolamine (didodecanoyl, n-C12:0)  (cytosol)
   Genes: Psychrobacter_sp._S10_bc08__testmultiplegenomes.RAST.CDS.1098

154. Phosphatidylserine syntase n C14 0, EC 2.7.8.8
   L-Serine + CDP-1,2-ditetradecanoylglycerol => 2 H+ + CMP + Phosphatidylserine (ditetradecanoyl, n-C14:0)  (cytosol)
   Genes: Psychrobacter_sp._S10_bc08__testmultiplegenomes.RAST.CDS.100

155. Phosphatidylserine decarboxylase n C14 0, EC 4.1.1.65
   2 H+ + Phosphatidylserine (ditetradecanoyl, n-C14:0) => CO2 + Phosphatidylethanolamine (ditetradecanoyl, n-C14:0)  (cytosol)
   Genes: Psychrobacter_sp._S10_bc08__testmultiplegenomes.RAST.CDS.1098

156. Phosphatidylserine syntase n C14 1, EC 2.7.8.8
   L-Serine + CDP-1,2-ditetradec-7-enoylglycerol => 2 H+ + CMP + Phosphatidylserine (ditetradec-7-enoyl, n-C14:1)  (cytosol)
   Genes: Psychrobacter_sp._S10_bc08__testmultiplegenomes.RAST.CDS.100

157. Phosphatidylserine decarboxylase n C14 1, EC 4.1.1.65
   2 H+ + Phosphatidylserine (ditetradec-7-enoyl, n-C14:1) => CO2 + Phosphatidylethanolamine (ditetradec-7-enoyl, n-C14:1)  (cytosol)
   Genes: Psychrobacter_sp._S10_bc08__testmultiplegenomes.RAST.CDS.1098

158. Phosphatidylserine syntase n C16 0, EC 2.7.8.8
   L-Serine + CDP-1,2-dihexadecanoylglycerol => 2 H+ + CMP + Phosphatidylserine (dihexadecanoyl, n-C16:0)  (cytosol)
   Genes: Psychrobacter_sp._S10_bc08__testmultiplegenomes.RAST.CDS.100

159. Phosphatidylserine decarboxylase n C16 0, EC 4.1.1.65
   2 H+ + Phosphatidylserine (dihexadecanoyl, n-C16:0) => CO2 + Phosphatidylethanolamine (dihexadecanoyl, n-C16:0)  (cytosol)
   Genes: Psychrobacter_sp._S10_bc08__testmultiplegenomes.RAST.CDS.1098

160. Phosphatidylserine syntase n C16 1, EC 2.7.8.8
   L-Serine + CDP-1,2-dihexadec-9-enoylglycerol => 2 H+ + CMP + Phosphatidylserine (dihexadec-9-enoyl, n-C16:1)  (cytosol)
   Genes: Psychrobacter_sp._S10_bc08__testmultiplegenomes.RAST.CDS.100

161. Phosphatidylserine decarboxylase n C16 1, EC 4.1.1.65
   2 H+ + Phosphatidylserine (dihexadec-9-enoyl, n-C16:1) => CO2 + Phosphatidylethanolamine (dihexadec-9enoyl, n-C16:1)  (cytosol)
   Genes: Psychrobacter_sp._S10_bc08__testmultiplegenomes.RAST.CDS.1098

162. Phosphatidylserine syntase n C18 0, EC 2.7.8.8
   L-Serine + CDP-1,2-dioctadecanoylglycerol => 2 H+ + CMP + Phosphatidylserine (dioctadecanoyl, n-C18:0)  (cytosol)
   Genes: Psychrobacter_sp._S10_bc08__testmultiplegenomes.RAST.CDS.100

163. Phosphatidylserine decarboxylase n C18 0, EC 4.1.1.65
   2 H+ + Phosphatidylserine (dioctadecanoyl, n-C18:0) => CO2 + Phosphatidylethanolamine (dioctadecanoyl, n-C18:0)  (cytosol)
   Genes: Psychrobacter_sp._S10_bc08__testmultiplegenomes.RAST.CDS.1098

164. isoheptadecanoyl CDPdiacylglycerol serine O phosphatidyltransferase, EC 2.7.8.8
   L-Serine + cdpdihpdecg => 2 H+ + CMP + psi17  (cytosol)
   Genes: Psychrobacter_sp._S10_bc08__testmultiplegenomes.RAST.CDS.100

165. isoheptadecanoyl phosphatidylserine decarboxylase, EC 4.1.1.65
   2 H+ + psi17 => CO2 + pei17  (cytosol)
   Genes: Psychrobacter_sp._S10_bc08__testmultiplegenomes.RAST.CDS.1098

166. anteisoheptadecanoyl CDPdiacylglycerol serine O phosphatidyltransferase, EC 2.7.8.8
   L-Serine + cdpdaihpdecg => 2 H+ + CMP + psai17  (cytosol)
   Genes: Psychrobacter_sp._S10_bc08__testmultiplegenomes.RAST.CDS.100

167. anteisoheptadecanoyl phosphatidylserine decarboxylase, EC 4.1.1.65
   2 H+ + psai17 => CO2 + peai17  (cytosol)
   Genes: Psychrobacter_sp._S10_bc08__testmultiplegenomes.RAST.CDS.1098

168. isotetradecanoyl CDPdiacylglycerol serine O phosphatidyltransferase, EC 2.7.8.8
   L-Serine + cdpditdecg => 2 H+ + CMP + psi14  (cytosol)
   Genes: Psychrobacter_sp._S10_bc08__testmultiplegenomes.RAST.CDS.100

169. isotetradecanoyl phosphatidylserine decarboxylase, EC 4.1.1.65
   2 H+ + psi14 => CO2 + pei14  (cytosol)
   Genes: Psychrobacter_sp._S10_bc08__testmultiplegenomes.RAST.CDS.1098

170. isopentadecanoyl CDPdiacylglycerol serine O phosphatidyltransferase, EC 2.7.8.8
   L-Serine + cdpdipdecg => 2 H+ + CMP + psi15  (cytosol)
   Genes: Psychrobacter_sp._S10_bc08__testmultiplegenomes.RAST.CDS.100

171. isopentadecanoyl phosphatidylserine decarboxylase, EC 4.1.1.65
   2 H+ + psi15 => CO2 + pei15  (cytosol)
   Genes: Psychrobacter_sp._S10_bc08__testmultiplegenomes.RAST.CDS.1098

172. anteisopentadecanoyl CDPdiacylglycerol serine O phosphatidyltransferase, EC 2.7.8.8
   L-Serine + cdpdaipdecg => 2 H+ + CMP + psai15  (cytosol)
   Genes: Psychrobacter_sp._S10_bc08__testmultiplegenomes.RAST.CDS.100

173. anteisopentadecanoyl phosphatidylserine decarboxylase, EC 4.1.1.65
   2 H+ + psai15 => CO2 + peai15  (cytosol)
   Genes: Psychrobacter_sp._S10_bc08__testmultiplegenomes.RAST.CDS.1098

174. isohexadecanoyl CDPdiacylglycerol serine O phosphatidyltransferase, EC 2.7.8.8
   L-Serine + cdpdihdecg => 2 H+ + CMP + psi16  (cytosol)
   Genes: Psychrobacter_sp._S10_bc08__testmultiplegenomes.RAST.CDS.100

175. isohexadecanoyl phosphatidylserine decarboxylase, EC 4.1.1.65
   2 H+ + psi16 => CO2 + pei16  (cytosol)
   Genes: Psychrobacter_sp._S10_bc08__testmultiplegenomes.RAST.CDS.1098

176. CDP diacylglycerol synthetase n C14 0, EC 2.7.7.41
   CTP + 1,2-ditetradecanoyl-sn-glycerol 3-phosphate => H+ + Diphosphate + CDP-1,2-ditetradecanoylglycerol  (cytosol)
   Genes: Psychrobacter_sp._S10_bc08__testmultiplegenomes.RAST.CDS.2835 or Psychrobacter_sp._S10_bc08__testmultiplegenomes.RAST.CDS.47

177. myristoyl CoA hydrolase, EC 3.1.2.2
   H2O + Tetradecanoyl-CoA (n-C14:0CoA) => H+ + CoA + Tetradecanoate (n-C14:0)  (cytosol)
   Genes: Psychrobacter_sp._S10_bc08__testmultiplegenomes.RAST.CDS.1017

178. 3 Oxooctodecanoyl ACP malonyl acyl carrier protein C acyltransferase decarboxylating, EC 2.3.1.0
   Palmitoyl-ACP (n-C16:0ACP) + Malonyl-[acyl-carrier protein] => CO2 + ACP + 3ooctdecACP  (cytosol)
   Genes: Psychrobacter_sp._S10_bc08__testmultiplegenomes.RAST.CDS.1129 or Psychrobacter_sp._S10_bc08__testmultiplegenomes.RAST.CDS.1036

179. 3 Hydroxyoctodecanoyl ACP NADP plus oxidoreductase, EC 1.1.1.0
   H+ + NADPH + 3ooctdecACP <=> NADP+ + 3hoctdecACP  (cytosol)
   Genes: Psychrobacter_sp._S10_bc08__testmultiplegenomes.RAST.CDS.146

180. trans Octodec 2 enoyl ACP hydro lyase, EC 4.2.1.0
   3hoctdecACP <=> H2O + Trans-octadec-2-enoyl-[acyl-carrier protein]  (cytosol)
   Genes: Psychrobacter_sp._S10_bc08__testmultiplegenomes.RAST.CDS.2830

181. 3 hydroxyacyl acyl carrier protein dehydratase n C18 0, EC 4.2.1.61
   (R)-3-Hydroxyoctadecanoyl-[acyl-carrier protein] <=> H2O + Trans-octadec-2-enoyl-[acyl-carrier protein]  (cytosol)
   Genes: Psychrobacter_sp._S10_bc08__testmultiplegenomes.RAST.CDS.2830

182. enoyl acyl carrier protein reductase NADH n C18 0, EC 1.3.1.9
   H+ + NADH + Trans-octadec-2-enoyl-[acyl-carrier protein] <=> NAD+ + Octadecanoyl-ACP (n-C18:0ACP)  (cytosol)
   Genes: Psychrobacter_sp._S10_bc08__testmultiplegenomes.RAST.CDS.2181

183. iron III dicitrate transport via ABC system
   ATP [cytosol] + H2O [cytosol] + 2 Citrate [extracellular space] + Iron (Fe3+) [extracellular space] => H+ [cytosol] + ADP [cytosol] + Phosphate [cytosol] + Iron (Fe3+) [cytosol] + 2 Citrate [cytosol]
   Genes: Psychrobacter_sp._S10_bc08__testmultiplegenomes.RAST.CDS.216 or Psychrobacter_sp._S10_bc08__testmultiplegenomes.RAST.CDS.219

184. aldehyde dehydrogenase glyoxylate NAD
   H2O + NAD+ + Glyoxylate <=> 2 H+ + NADH + Oxalate  (cytosol)
   Genes: Psychrobacter_sp._S10_bc08__testmultiplegenomes.RAST.CDS.2067 or Psychrobacter_sp._S10_bc08__testmultiplegenomes.RAST.CDS.2300 or Psychrobacter_sp._S10_bc08__testmultiplegenomes.RAST.CDS.2610 or Psychrobacter_sp._S10_bc08__testmultiplegenomes.RAST.CDS.1520 or Psychrobacter_sp._S10_bc08__testmultiplegenomes.RAST.CDS.1956 or Psychrobacter_sp._S10_bc08__testmultiplegenomes.RAST.CDS.1955

185. aldehyde dehydrogenase aminoacetaldehyde NAD
   H2O + NAD+ + Aminoacetaldehyde => 2 H+ + NADH + Glycine  (cytosol)
   Genes: Psychrobacter_sp._S10_bc08__testmultiplegenomes.RAST.CDS.2300 or Psychrobacter_sp._S10_bc08__testmultiplegenomes.RAST.CDS.2067 or Psychrobacter_sp._S10_bc08__testmultiplegenomes.RAST.CDS.1955 or Psychrobacter_sp._S10_bc08__testmultiplegenomes.RAST.CDS.1956 or Psychrobacter_sp._S10_bc08__testmultiplegenomes.RAST.CDS.2610 or Psychrobacter_sp._S10_bc08__testmultiplegenomes.RAST.CDS.1520

186. methionyl aminopeptidase
   H2O + L glycinylglutamate <=> L-Glutamate + Glycine  (cytosol)
   Genes: Psychrobacter_sp._S10_bc08__testmultiplegenomes.RAST.CDS.291 or Psychrobacter_sp._S10_bc08__testmultiplegenomes.RAST.CDS.2087 or Psychrobacter_sp._S10_bc08__testmultiplegenomes.RAST.CDS.755

187. 10 Formyltetrahydrofolate L glutamate ligase ADP forming, EC 6.3.2.12, 6.3.2.17
   ATP + L-Glutamate + 10-Formyltetrahydrofolate => H+ + ADP + Phosphate + 10-Formyltetrahydrofolyl L-glutamate  (cytosol)
   Genes: Psychrobacter_sp._S10_bc08__testmultiplegenomes.RAST.CDS.203 and Psychrobacter_sp._S10_bc08__testmultiplegenomes.RAST.CDS.203

188. gamma glutamyltranspeptidase family protein, EC 2.3.2.2
   H+ + L-Glutamate + L-3-Cyanoalanine => H2O + CO2 + Gamma-Glutamyl-3-aminopropiononitrile  (cytosol)
   Genes: Psychrobacter_sp._S10_bc08__testmultiplegenomes.RAST.CDS.2442

189. methionyl aminopeptidase
   H2O + alaglu <=> L-Glutamate + L-Alanine  (cytosol)
   Genes: Psychrobacter_sp._S10_bc08__testmultiplegenomes.RAST.CDS.291 or Psychrobacter_sp._S10_bc08__testmultiplegenomes.RAST.CDS.2087 or Psychrobacter_sp._S10_bc08__testmultiplegenomes.RAST.CDS.755

190. RXN0 6975c, EC 3.4.13.18
   H2O + alaasp <=> L-Alanine + L-Aspartate  (cytosol)
   Genes: Psychrobacter_sp._S10_bc08__testmultiplegenomes.RAST.CDS.291 or Psychrobacter_sp._S10_bc08__testmultiplegenomes.RAST.CDS.2087 or Psychrobacter_sp._S10_bc08__testmultiplegenomes.RAST.CDS.755

191. methionyl aminopeptidase
   H2O + H+ + metala <=> L-Methionine + L-Alanine  (cytosol)
   Genes: Psychrobacter_sp._S10_bc08__testmultiplegenomes.RAST.CDS.291 or Psychrobacter_sp._S10_bc08__testmultiplegenomes.RAST.CDS.2087 or Psychrobacter_sp._S10_bc08__testmultiplegenomes.RAST.CDS.755

192. RXN0 6976c, EC 3.4.13.18
   H2O + alagln <=> L-Glutamine + L-Alanine  (cytosol)
   Genes: Psychrobacter_sp._S10_bc08__testmultiplegenomes.RAST.CDS.291 or Psychrobacter_sp._S10_bc08__testmultiplegenomes.RAST.CDS.2087 or Psychrobacter_sp._S10_bc08__testmultiplegenomes.RAST.CDS.755

193. RXN0 6977c, EC 3.4.13.18
   H2O + L-alanylglycine <=> L-Alanine + Glycine  (cytosol)
   Genes: Psychrobacter_sp._S10_bc08__testmultiplegenomes.RAST.CDS.291 or Psychrobacter_sp._S10_bc08__testmultiplegenomes.RAST.CDS.2087 or Psychrobacter_sp._S10_bc08__testmultiplegenomes.RAST.CDS.755

194. RXN0 6978c, EC 3.4.13.18
   H2O + L alaninylhistidine <=> L-Alanine + L-Histidine  (cytosol)
   Genes: Psychrobacter_sp._S10_bc08__testmultiplegenomes.RAST.CDS.291 or Psychrobacter_sp._S10_bc08__testmultiplegenomes.RAST.CDS.2087 or Psychrobacter_sp._S10_bc08__testmultiplegenomes.RAST.CDS.755

195. methionyl aminopeptidase
   H2O + L alaninylthreonine <=> L-Alanine + L-Threonine  (cytosol)
   Genes: Psychrobacter_sp._S10_bc08__testmultiplegenomes.RAST.CDS.291 or Psychrobacter_sp._S10_bc08__testmultiplegenomes.RAST.CDS.2087 or Psychrobacter_sp._S10_bc08__testmultiplegenomes.RAST.CDS.755

196. RXN0 6974c, EC 3.4.13.18
   H2O + L Glycinylmethionine <=> L-Methionine + Glycine  (cytosol)
   Genes: Psychrobacter_sp._S10_bc08__testmultiplegenomes.RAST.CDS.291 or Psychrobacter_sp._S10_bc08__testmultiplegenomes.RAST.CDS.2087 or Psychrobacter_sp._S10_bc08__testmultiplegenomes.RAST.CDS.755

197. RXN0 6987c, EC 3.4.13.18
   H2O + glyasp <=> L-Aspartate + Glycine  (cytosol)
   Genes: Psychrobacter_sp._S10_bc08__testmultiplegenomes.RAST.CDS.291 or Psychrobacter_sp._S10_bc08__testmultiplegenomes.RAST.CDS.2087 or Psychrobacter_sp._S10_bc08__testmultiplegenomes.RAST.CDS.755

198. methionyl aminopeptidase
   H2O + glyasn <=> Glycine + L-Asparagine  (cytosol)
   Genes: Psychrobacter_sp._S10_bc08__testmultiplegenomes.RAST.CDS.291 or Psychrobacter_sp._S10_bc08__testmultiplegenomes.RAST.CDS.2087 or Psychrobacter_sp._S10_bc08__testmultiplegenomes.RAST.CDS.755

199. RXN0 6983c, EC 3.4.13.18
   H2O + L glycinylglutamine <=> L-Glutamine + Glycine  (cytosol)
   Genes: Psychrobacter_sp._S10_bc08__testmultiplegenomes.RAST.CDS.291 or Psychrobacter_sp._S10_bc08__testmultiplegenomes.RAST.CDS.2087 or Psychrobacter_sp._S10_bc08__testmultiplegenomes.RAST.CDS.755

200. Gly Cys aminopeptidase, EC 3.4.11.2
   H2O + glycys <=> Glycine + L-Cysteine  (cytosol)
   Genes: Psychrobacter_sp._S10_bc08__testmultiplegenomes.RAST.CDS.291 or Psychrobacter_sp._S10_bc08__testmultiplegenomes.RAST.CDS.2087 or Psychrobacter_sp._S10_bc08__testmultiplegenomes.RAST.CDS.755

201. Gly Leu aminopeptidase, EC 3.4.11.2
   H2O + Glycylleucine <=> Glycine + L-Leucine  (cytosol)
   Genes: Psychrobacter_sp._S10_bc08__testmultiplegenomes.RAST.CDS.291 or Psychrobacter_sp._S10_bc08__testmultiplegenomes.RAST.CDS.2087 or Psychrobacter_sp._S10_bc08__testmultiplegenomes.RAST.CDS.755

202. Gly Phe aminopeptidase, EC 3.4.11.2
   H2O + Glycylphenylalanine <=> Glycine + L-Phenylalanine  (cytosol)
   Genes: Psychrobacter_sp._S10_bc08__testmultiplegenomes.RAST.CDS.291 or Psychrobacter_sp._S10_bc08__testmultiplegenomes.RAST.CDS.2087 or Psychrobacter_sp._S10_bc08__testmultiplegenomes.RAST.CDS.755

203. Gly Try aminopeptidase, EC 3.4.11.2
   H2O + glytyr <=> Glycine + L-Tyrosine  (cytosol)
   Genes: Psychrobacter_sp._S10_bc08__testmultiplegenomes.RAST.CDS.291 or Psychrobacter_sp._S10_bc08__testmultiplegenomes.RAST.CDS.2087 or Psychrobacter_sp._S10_bc08__testmultiplegenomes.RAST.CDS.755

204. L phenylalanine tetrahydrobiopterin oxygen oxidoreductase4 hydroxylating, EC 1.14.16.1
   O2 + L-Phenylalanine + Tetrahydrobiopterin => L-Tyrosine + Tetrahydrobiopterin-4a-carbinolamine  (cytosol)
   Genes: Psychrobacter_sp._S10_bc08__testmultiplegenomes.RAST.CDS.2420

205. 4a hydroxytetrahydrobiopterin hydro lyase, EC 4.2.1.96
   Tetrahydrobiopterin-4a-carbinolamine <=> H2O + 6,7-Dihydrobiopterin  (cytosol)
   Genes: Psychrobacter_sp._S10_bc08__testmultiplegenomes.RAST.CDS.648 or Psychrobacter_sp._S10_bc08__testmultiplegenomes.RAST.CDS.2419

206. hydrogen ferredoxin oxidoreductase, EC 1.12.7.2, 1.12.99.-
   2 H+ + 2 Reduced ferredoxin <=> Hydrogen + 2 Oxidized ferredoxin  (cytosol)
   Genes: Psychrobacter_sp._S10_bc08__testmultiplegenomes.RAST.CDS.455 or Psychrobacter_sp._S10_bc08__testmultiplegenomes.RAST.CDS.1888 or Psychrobacter_sp._S10_bc08__testmultiplegenomes.RAST.CDS.1889